Model Exported from COBRA Toolbox (Rimmi-K/chkn26): Urea cycle/amino group metabolism
Organism: an organism or community that the file does not name
15 reactions and 13 genes.
The model file names no subsystems; reactions are grouped by the subsystem or pathway that their identifiers have in BiGG, VMH, KEGG or MetaCyc, so a group may be only a fragment of its pathway.

reaction | equation | compartment | EC | gene rule | PMID
arginase | L-argininium(1+) + Water -> Ornithine + Urea | cytosol | 3.5.3.1 | G_423272 | -
glycine amidinotransferase (c) | L-argininium(1+) + Glycine <-> guanidinoacetic acid + Ornithine | cytosol | 2.1.4.1 | G_395566 | 8547310
guanidinoacetate N-methyltransferase (c) | S-Adenosyl-L-methionine + guanidinoacetic acid <-> S-Adenosyl-L-homocysteine + creatine + proton | cytosol | 2.1.1.2 | G_770737 | -
ATP Creatine kinase (c) | ATP + creatine <-> ADP + N-phosphocreatinate(2-) | cytosol | 2.7.3.2 | G_396248 | -
Creatinine synthase | N-phosphocreatinate(2-) -> creatinine + proton + hydrogenphosphate | cytosol | - | - | -
Sarcosine dehydrogenase (m) | Flavin adenine dinucleotide oxidized + Sarcosine + 5,6,7,8-Tetrahydrofolate -> Flavin adenine dinucleotide reduced + Glycine + 5,10-Methylenetetrahydrofolate | mitochondria | 1.5.8.3 | G_417146 | -
glycine amidinotransferase (c) | L-argininium(1+) + Glycine <-> guanidinoacetic acid + Ornithine | mitochondria | 2.1.4.1 | G_395504 | -
ornithine carbamoyltransferase, irreversible | Carbamoyl phosphate + Ornithine -> L-citrulline + proton + hydrogenphosphate | mitochondria | 2.1.3.3 | G_395735 | -
ornithine transaminase reversible (m) | 2-Oxoglutarate + Ornithine <-> L-Glutamate 5-semialdehyde + L-glutamate(1-) | mitochondria | 2.6.1.13 | G_426430 | -
glutamate 5-kinase (m) | ATP + L-glutamate(1-) -> ADP + L-Glutamate 5-phosphate | mitochondria | 2.7.2.11 | G_423976 | -
glutamate-5-semialdehyde dehydrogenase (m) | L-Glutamate 5-phosphate + proton + Nicotinamide adenine dinucleotide phosphate - reduced -> L-Glutamate 5-semialdehyde + Nicotinamide adenine dinucleotide phosphate + hydrogenphosphate | mitochondria | 1.2.1.41 | G_423976 | -
ATP Creatine kinase | ATP + creatine <-> ADP + N-phosphocreatinate(2-) | mitochondria | 2.7.3.2 | G_396508 or G_374002 | -
Phosphocreatine transport to/from mitochondria via diffusion | N-phosphocreatinate(2-) [mitochondria] -> N-phosphocreatinate(2-) [cytosol] | several | - | - | -
arginase (m) | L-argininium(1+) + Water -> Ornithine + Urea | mitochondria | 3.5.3.1 | G_423272 | -
spermine synthase | S-Adenosylmethioninamine + Spermidine -> 5-Methylthioadenosine + proton + spermine(4+) | cytosol | 2.5.1.22, 2.5.1.16 | G_418602 or G_771477 | -

Genes: G_395735, G_423272, G_770737, G_417146, G_423976, G_396508, G_374002, G_396248, G_395504, G_426430, G_418602, G_771477, G_395566